One subsystem of 43771.9 (emmamglass/PATHGENN), a genome-scale metabolic model of Corynebacterium urealyticum: 17 reactions and 11 genes.
The model file names no subsystems; reactions are grouped by the subsystem or pathway that their identifiers have in BiGG, VMH, KEGG or MetaCyc, so a group may be only a fragment of its pathway.
Gene identifiers with a prefix, such as cur:cu0755, appear to be sequence matches in KEGG and can belong to other species.

1. (R)-2,3-Dihydroxy-3-methylbutanoate:NADP+ oxidoreductase, EC 1.1.1.86
   NADP + 2,3-Dihydroxy-isovalerate ⇌ NADPH + H+ + 2-Oxo-3-hydroxyisovalerate  (cytosol)
   Genes: cur:cu0755

2. (S)-2-Acetolactate methylmutase, EC 1.1.1.86, 5.4.99.3
   (2S)-2-hydroxy-2-methyl-3-oxobutanoate ⇌ 2-Oxo-3-hydroxyisovalerate  (cytosol)
   Genes: cur:cu0755

3. (R)-2,3-Dihydroxy-3-methylpentanoate:NADP+ oxidoreductase, EC 1.1.1.86
   2,3-Dihydroxy-3-methylvalerate + NADP ⇌ NADPH + H+ + (R)-3-Hydroxy-3-methyl-2-oxopentanoate  (cytosol)
   Genes: cur:cu0755

4. (S)-2-Aceto-2-hydroxybutanoate:NADP+ oxidoreductase (isomerizing), EC 1.1.1.86, 5.4.99.3
   2-Aceto-2-hydroxybutanoate ⇌ (R)-3-Hydroxy-3-methyl-2-oxopentanoate  (cytosol)
   Genes: cur:cu0755

5. Valine--Pyruvate Aminotransferase, EC 2.6.1.66
   L-Valine + Pyruvate ⇌ L-Alanine + 3-Methyl-2-oxobutanoate  (cytosol)
   Genes: lrn:CMV25_06685 or cur:cu1835

6. 2-Isopropylmalate Synthase, EC 2.3.3.13, 4.1.3.12
   H2O + Acetyl-CoA + 3-Methyl-2-oxobutanoate → 2-Isopropylmalate + CoA + H+  (cytosol)
   Genes: cur:cu1901

7. Isopropylmalate Isomerase, EC 4.2.1.33
   2-Isopropylmalate ⇌ 2-Isopropylmaleate + H2O  (cytosol)
   Genes: cur:cu0774 or cua:CU7111_0762

8. Isopropylmalate Isomerase, EC 4.2.1.33
   3-Isopropylmalate ⇌ H2O + 2-Isopropylmaleate  (cytosol)
   Genes: cur:cu0774 or cua:CU7111_0762

9. Dihydroxy-Acid Dehydratase, EC 4.2.1.9
   2,3-Dihydroxy-3-methylvalerate → 3MOP + H2O  (cytosol)
   Genes: cur:cu0750

10. (2R,3S)-3-isopropylmalate:NAD+ oxidoreductase, EC 1.1.1.85
   3-Isopropylmalate + NAD ⇌ 2-isopropyl-3-oxosuccinate + NADH + H+  (cytosol)
   Genes: cur:cu1141 or cur:cu0764

11. (S)-2-acetolactate pyruvate-lyase (carboxylating), EC 2.2.1.6, 4.1.3.18
   2 Pyruvate + H+ → CO2 + (2S)-2-hydroxy-2-methyl-3-oxobutanoate  (cytosol)
   Genes: cur:cu0753 or cur:cu0754

12. (R)-2,3-Dihydroxy-3-methylbutanoate:NADP+ oxidoreductase (isomerizing), EC 1.1.1.86
   (2S)-2-hydroxy-2-methyl-3-oxobutanoate + NADPH + H+ ⇌ (2R)-2,3-dihydroxy-3-methylbutanoate + NADP  (cytosol)
   Genes: cur:cu0755

13. (R)-2,3-Dihydroxy-3-methylbutanoate hydro-lyase, EC 4.2.1.9
   (2R)-2,3-dihydroxy-3-methylbutanoate → H2O + 3-Methyl-2-oxobutanoate  (cytosol)
   Genes: cur:cu0750

14. (R)-2-Methylmalate Hydro-Lyase, EC 4.2.1.35
   D-Citramalate ⇌ H2O + Citraconate  (cytosol)
   Genes: cur:cu0774 or cua:CU7111_0762

15. 2-methylmaleate hydratase
   Citraconate + H2O ⇌ D-erythro-3-Methylmalate  (cytosol)
   Genes: cur:cu0774 or cua:CU7111_0762

16. (2R,3S)-3-methylmalate:NAD+ oxidoreductase, EC 1.1.1.85
   D-erythro-3-Methylmalate + NAD → NADH + CO2 + 2-Oxobutyrate  (cytosol)
   Genes: cur:cu1141 or cur:cu0764

17. Acetolactate Synthase, EC 2.2.1.6
   Pyruvate + H+ + 2-Oxobutyrate ⇌ CO2 + 2-Aceto-2-hydroxybutanoate  (cytosol)
   Genes: cur:cu0753 or cur:cu0754

Genes: cur:cu0755, lrn:CMV25_06685, cur:cu1835, cur:cu0750, cur:cu1901, cur:cu1141, cur:cu0764, cur:cu0753, cur:cu0754, cur:cu0774, cua:CU7111_0762

Subsystem: Valine, leucine and isoleucine biosynthesis